Pathway: Tryptophan metabolism - Clostridioides difficile 630Derm
KEGG pathway pdf00380
Organism: Clostridioides difficile 630Derm (Prokaryotes > Bacteria > Clostridia > Clostridioides)
Derived from the reference map by orthology, which does not show that the pathway is active here.
Class: Metabolism > Amino acid metabolism

## Reactions
Indole-3-acetaldehyde => Indole-3-acetate. Indole-3-acetaldehyde + NAD+ + H2O <=> Indole-3-acetate + NADH + H+ (R02678, EC 1.2.1.3). Catalysed by aldehyde dehydrogenase (NAD+): aldH (CD630DERM_22060).
3-Indoleacetonitrile => Indole-3-acetate. 3-Indoleacetonitrile + 2 H2O <=> Indole-3-acetate + Ammonia (R03093, EC 3.5.5.1). Catalysed by nitrilase: CD630DERM_28420.
2-Oxoadipate => Glutaryl-CoA. 2-Oxoadipate + CoA + NAD+ <=> Glutaryl-CoA + CO2 + NADH + H+ (R01933, EC 1.2.1.-). Catalysed by dihydrolipoyl dehydrogenase: acoL (CD630DERM_00390), CD630DERM_07230.
Acetoacetyl-CoA => Acetyl-CoA. 2 Acetyl-CoA <=> CoA + Acetoacetyl-CoA (R00238, EC 2.3.1.9). Catalysed by acetyl-CoA C-acetyltransferase: CD630DERM_29700, thlA2 (CD630DERM_26760), thlA1 (CD630DERM_10590).
5-Hydroxyindoleacetaldehyde => 5-Hydroxyindoleacetate. 5-Hydroxyindoleacetaldehyde + NAD+ + H2O <=> 5-Hydroxyindoleacetate + H+ + NADH (R04903, EC 1.2.1.3). Catalysed by aldehyde dehydrogenase (NAD+): aldH.

## Compounds on the reference map, across all species
Acetyl-CoA; L-Tryptophan; Anthranilate; 2-Oxoadipate; L-Kynurenine; Indolepyruvate; Acetoacetyl-CoA; Tryptamine; Indole; Glutaryl-CoA; 3-Hydroxyanthranilate; Indole-3-acetaldehyde; 5-Hydroxy-L-tryptophan; Serotonin; Crotonoyl-CoA; Indole-3-acetate; Indole-3-ethanol; N-Acetylserotonin; 7,8-Dihydroxykynurenate; (S)-3-Hydroxybutanoyl-CoA; 7,8-Dihydro-7,8-dihydroxykynurenate; 4-(2-Aminophenyl)-2,4-dioxobutanoate; Melatonin; 4-Hydroxy-2-quinolinecarboxylic acid; 2-Aminophenol; 2-Aminophenoxazin-3-one; N-Acetylisatin; 2-Aminomuconate; N-Acetylindoxyl; Xanthurenic acid; (Indol-3-yl)acetamide; L-Formylkynurenine; 2,3-Dihydroxyindole; Indole-3-acetaldehyde oxime; 3-Indoleacetonitrile; 3-Hydroxy-L-kynurenine; (Indol-3-yl)glycolaldehyde; gamma-Oxalocrotonate; 2-Formylaminobenzaldehyde; Quinolinate; 2-Aminomuconate semialdehyde; 2-Amino-3-carboxymuconate semialdehyde; 5-Hydroxyindoleacetaldehyde; 5-Hydroxyindoleacetate; 3-Hydroxykynurenamine; 4,8-Dihydroxyquinoline; 5-Hydroxykynurenamine; 4,6-Dihydroxyquinoline; Cinnavalininate; 5-(3'-Carboxy-3'-oxopropenyl)-4,6-dihydroxypicolinate; Formyl-N-acetyl-5-methoxykynurenamine; 6-Hydroxymelatonin; 3-Methylindolepyruvate; 4-(2-Amino-3-hydroxyphenyl)-2,4-dioxobutanoate; 5-Hydroxyindolepyruvate; Formyl-5-hydroxykynurenamine; 5-Hydroxy-N-formylkynurenine; 5-Hydroxykynurenine; 4-(2-Amino-5-hydroxyphenyl)-2,4-dioxobutanoate; Formylanthranilate; 5-(2'-Formylethyl)-4,6-dihydroxypicolinate; 5-(2'-Carboxyethyl)-4,6-dihydroxypicolinate; 5-(3'-Carboxy-3'-oxopropyl)-4,6-dihydroxypicolinate; Indoxyl; 5-Methoxytryptamine; 5-Methoxyindoleacetate; 6-Hydroxykynurenate; 8-Methoxykynurenate; 3-Methoxyanthranilate; 5-Hydroxyindoleacetylglycine; 3-Methyldioxyindole; 2-Formaminobenzoylacetate; Glucobrassicin; N-Methylserotonin; N-Methyltryptamine; Skatole; Picolinic acid; Indolylmethylthiohydroximate; Indolylmethyl-desulfoglucosinolate; S-(Indolylmethylthiohydroximoyl)-L-cysteine; N-Hydroxyl-tryptamine; (R)-(Indol-3-yl)lactate; 2-Oxoindole-3-acetate

## Related pathways
Glycolysis / Gluconeogenesis; Benzoate degradation; Phenylalanine, tyrosine and tryptophan biosynthesis; Aminobenzoate degradation; Nicotinate and nicotinamide metabolism
